Nucleotide interconversion in Escherichia coli KTE76
Subsystem of AGORA2 Escherichia coli KTE76, a genome-scale metabolic model of Escherichia coli KTE76, version 2.01. It holds 86 reactions and 75 genes.

1. 2,3-Cyclic UMP 3-nucleotidohydrolase, EC 3.1.4.16
   2,3-cyclic UMP(1-) + H2O -> 3-UMP(2-) + H+  (cytosol)
   Genes: A1UO_RS02360

2. 2,3-Cyclic CMP 3-nucleotidohydrolase, EC 3.1.4.16
   2,3-Cyclic CMP + H2O -> 3-cmp + H+  (cytosol)
   Genes: A1UO_RS02360

3. 2,3-Cyclic AMP 3-nucleotidohydrolase, EC 3.1.4.16
   2,3-Cyclic AMP + H2O -> 3-AMP(2-) + H+  (cytosol)
   Genes: A1UO_RS02360

4. 2,3-Cyclic GMP 3-nucleotidohydrolase, EC 3.1.4.16
   2,3-Cyclic GMP + H2O -> 3-GMP + H+  (cytosol)
   Genes: A1UO_RS02360

5. Adenylate Kinase, EC 2.7.4.3
   AMP + ATP <-> 2 ADP  (cytosol)
   Genes: 1182683.3.468_17.peg

6. Adentylate Kinase (GTP), EC 2.7.4.10, 2.7.4.4
   AMP + GTP <-> ADP + GDP  (cytosol)
   Genes: 1182683.3.468_17.peg

7. Adenylate Cyclase, EC 4.6.1.1
   ATP -> 3,5-cyclic AMP(1-) + Diphosphate  (cytosol)
   Genes: (WP_000281696.1 or A1UO_RS04845 or A1UO_RS08750) or (A1UO_RS08750 or A1UO_RS04845 or WP_000281696.1)

8. 3, 5-Cyclic-Nucleotide Phosphodiesterase, EC 3.1.4.17, 3.1.4.53
   3,5-cyclic AMP(1-) + H2O -> AMP + H+  (cytosol)
   Genes: A1UO_RS08850

9. ADPribose Diphosphatase, EC 3.6.1.13
   ADPribose + H2O -> AMP + 2 H+ + alpha-D-Ribose 5-phosphate  (cytosol)
   Genes: A1UO_RS08840 or WP_000917117.1

10. AMP nucleosidase, EC 3.2.2.4
   AMP + H2O -> Adenine + alpha-D-Ribose 5-phosphate  (cytosol)
   Genes: A1UO_RS14550 or WP_001060244.1

11. adenine deaminase, EC 3.5.4.2
   Adenine + H2O + H+ -> Hypoxanthine + Ammonium  (cytosol)
   Genes: WP_001551897.1 or A1UO_RS05510

12. hypoxanthine dehydrogenase, EC 1.17.1.4
   H2O + Hypoxanthine + NAD+ -> H+ + NADH + Xanthine  (cytosol)
   Genes: A1UO_RS23300 or A1UO_RS10150 or A1UO_RS10145 or A1UO_RS10140

13. Purine-Nucleoside Phosphorylase (Xanthosine), EC 2.4.2.-, 2.4.2.1
   phosphate + xanthosine <-> alpha-D-Ribose 1-phosphate + Xanthine  (cytosol)
   Genes: A1UO_RS01115 or A1UO_RS12340 or (WP_000224877.1 or WP_001551432.1)

14. Purine-Nucleoside Phosphorylase (Adenosine), EC 2.4.2.1
   Adenosine + phosphate <-> Adenine + alpha-D-Ribose 1-phosphate  (cytosol)
   Genes: A1UO_RS01115 or A1UO_RS12340 or (WP_000224877.1 or WP_001551432.1)

15. Ap4A hydrolase, EC 3.6.1.41
   P(1),P(4)-bis(5-adenosyl) tetraphosphate(4-) + H2O -> 2 ADP + 2 H+  (cytosol)
   Genes: A1UO_RS00755

16. 3, 5-Bisphosphate Nucleotidase, EC 3.1.3.7, 3.1.3.97
   H2O + adenosine 3,5-bismonophosphate(4-) -> AMP + phosphate  (cytosol)
   Genes: A1UO_RS02355

17. 3,5-Cyclic-nucleotide 5-nucleotidohydrolase
   3,5-Cyclic nucleotide + H2O <-> Nucleoside 5-phosphate  (cytosol)
   Genes: A1UO_RS08850

18. ATPcytidine 5-Phosphotransferase, EC 2.7.1.213, 2.7.1.48
   ATP + Cytidine -> ADP + CMP + H+  (cytosol)
   Genes: A1UO_RS14110 or WP_001295424.1 or (WP_001551571.1 or A1UO_RS10525)

19. cytidine kinase (GTP), EC 2.7.1.213, 2.7.1.48
   Cytidine + GTP -> CMP + GDP + H+  (cytosol)
   Genes: A1UO_RS14110 or WP_001295424.1 or (A1UO_RS10525 or WP_001551571.1)

20. Cytidylate Kinase (CMP), EC 2.7.4.14, 2.7.4.25
   ATP + CMP <-> ADP + CDP  (cytosol)
   Genes: A1UO_RS20060 or WP_000125016.1

21. adenylate kinase (CTP)
   AMP + CTP <-> ADP + CDP  (cytosol)
   Genes: 1182683.3.468_17.peg

22. Nucleoside-Diphosphate Kinase (ATP:CDP), EC 2.7.4.6
   ATP + CDP <-> ADP + CTP  (cytosol)
   Genes: A1UO_RS11825 or WP_000963837.1

23. dCTP deaminase, EC 3.5.4.13
   CTP + H2O + H+ -> Ammonium + UTP  (cytosol)
   Genes: WP_001234767.1 or A1UO_RS14115

24. CTP Synthase (NH3), EC 6.3.4.2
   ATP + Ammonium + UTP -> ADP + CTP + 2 H+ + phosphate  (cytosol)
   Genes: A1UO_RS10640 or (WP_000207680.1 or A1UO_RS08005)

25. ribonucleoside-triphosphate reductase (CTP), EC 1.17.4.2
   CTP + Reduced thioredoxin -> dCTP + H2O + Oxidized thioredoxin  (cytosol)
   Genes: A1UO_RS02235

26. adenylate kinase (dCTP)
   AMP + dCTP <-> ADP + dCDP  (cytosol)
   Genes: 1182683.3.468_17.peg

27. Cytidylate Kinase (dCMP), EC 2.7.4.13, 2.7.4.14, 2.7.4.25
   ATP + dCMP <-> ADP + dCDP  (cytosol)
   Genes: A1UO_RS20060 or WP_000125016.1

28. Nucleoside-Diphosphate Kinase (ATP:dCDP), EC 2.7.4.6
   ATP + dCDP <-> ADP + dCTP  (cytosol)
   Genes: A1UO_RS11825 or WP_000963837.1

29. dCTP deaminase, EC 3.5.4.13
   dCTP + H2O + H+ -> dUTP + Ammonium  (cytosol)
   Genes: WP_001234767.1 or A1UO_RS14115

30. adenylate kinase (dUTP)
   AMP + dUTP <-> ADP + dUDP  (cytosol)
   Genes: 1182683.3.468_17.peg

31. Nucleoside-Diphosphate Kinase (ATP:dUDP), EC 2.7.4.6
   ATP + dUDP <-> ADP + dUTP  (cytosol)
   Genes: A1UO_RS11825 or WP_000963837.1

32. ATP:dUMP Phosphotransferase, EC 3.2.1.18
   ATP + dUMP <-> ADP + dUDP  (cytosol)
   Genes: A1UO_RS03270 or WP_001295237.1 or A1UO_RS05685

33. UTPcytidine 5-phosphotransferase, EC 2.7.1.48
   Cytidine + UTP -> CMP + H+ + UDP  (cytosol)
   Genes: A1UO_RS14110 or WP_001295424.1 or (A1UO_RS10525 or WP_001551571.1)

34. Nucleoside-Diphosphate Kinase (ATP:UDP), EC 2.7.4.6
   ATP + UDP <-> ADP + UTP  (cytosol)
   Genes: 1182683.3.2717_16.peg

35. ribonucleoside-triphosphate reductase (UTP), EC 1.17.4.2
   Reduced thioredoxin + UTP -> dUTP + H2O + Oxidized thioredoxin  (cytosol)
   Genes: A1UO_RS02235

36. Uridine triphosphate:AMP phosphotransferase, EC 2.7.4.10
   AMP + UTP <-> ADP + UDP  (cytosol)
   Genes: 1182683.3.468_17.peg

37. Ribonucleoside-Diphosphate Reductase (CDP), EC 1.17.4.1
   CDP + Reduced thioredoxin -> dCDP + H2O + Oxidized thioredoxin  (cytosol)
   Genes: A1UO_RS13115 or (A1UO_RS11205 and A1UO_RS11200 and A1UO_RS11210) or A1UO_RS13120

38. Deoxyguanylate Kinase (dGMP:ATP), EC 2.7.4.12, 2.7.4.13, 2.7.4.8
   ATP + dGMP <-> ADP + dGDP  (cytosol)
   Genes: (A1UO_RS03270 or A1UO_RS05685 or WP_001295237.1) or WP_001550726.1 or (A1UO_RS03270 or WP_001295237.1 or A1UO_RS05685)

39. adenylate kinase (dGTP)
   AMP + dGTP <-> ADP + dGDP  (cytosol)
   Genes: 1182683.3.468_17.peg

40. Nucleoside-Diphosphate Kinase (ATP:dGDP), EC 2.7.4.6
   ATP + dGDP <-> ADP + dGTP  (cytosol)
   Genes: A1UO_RS11825 or WP_000963837.1

41. Nucleoside triphosphate tripolyhydrolase, EC 3.1.5.1
   dGTP + H2O -> Deoxyguanosine + triphosphate(5-)  (cytosol)
   Genes: WP_000057068.1

42. adenylate kinase (Inorganic triphosphate), EC 2.7.4.3
   AMP + triphosphate(5-) <-> ADP + Diphosphate  (cytosol)
   Genes: A1UO_RS22365 or WP_001220233.1

43. Deoxyuridine Kinase (ATP:Deoxyuridine), EC 2.7.1.145, 2.7.1.21
   ATP + Deoxyuridine -> ADP + dUMP + H+  (cytosol)
   Genes: (A1UO_RS18220 or WP_000068076.1) or WP_001173673.1

44. Thymidylate Synthase, EC 2.1.1.45
   dUMP + 5,10-Methylenetetrahydrofolate -> 7,8-Dihydrofolate + dTMP  (cytosol)
   Genes: 1182683.3.3010_20.peg

45. DTMP Kinase, EC 2.7.4.12, 2.7.4.13, 2.7.4.9
   ATP + dTMP -> ADP + dTDP  (cytosol)
   Genes: (WP_001257002.1 or A1UO_RS19185) or WP_001550726.1

46. adenylate kinase (dTTP)
   AMP + dTTP <-> ADP + dTDP  (cytosol)
   Genes: 1182683.3.468_17.peg

47. Nucleoside-Diphosphate Kinase (ATP:dTDP), EC 2.7.4.6
   ATP + dTDP <-> ADP + dTTP  (cytosol)
   Genes: A1UO_RS11825 or WP_000963837.1

48. Deoxyuridine Phosphorylase, EC 2.4.2.1, 2.4.2.2, 2.4.2.3, 2.4.2.4
   Deoxyuridine + phosphate <-> 2-Deoxy-D-ribose 1-phosphate + uracil  (cytosol)
   Genes: A1UO_RS01115 or (WP_000224877.1 or WP_001551432.1)

49. guanosine-5-triphosphate,3-diphosphate diphosphatase, EC 3.6.1.40
   Guanosine 3-diphosphate 5-triphosphate + H2O -> H+ + phosphate + Guanosine 3,5-bis(diphosphate)  (cytosol)
   Genes: A1UO_RS04980 or WP_001366744.1

50. guanosine-3,5-bis(diphosphate) 3-diphosphatase, EC 3.1.7.2
   H2O + Guanosine 3,5-bis(diphosphate) -> GDP + Diphosphate  (cytosol)
   Genes: A1UO_RS05675 or A1UO_RS10620

51. Inosine hydrolase, EC 3.2.2.8
   H2O + Inosine -> Hypoxanthine + D-ribose  (cytosol)
   Genes: A1UO_RS13470 or A1UO_RS00860

52. Nucleoside-Diphosphate Kinase (ATP:GDP), EC 2.7.4.6
   ATP + GDP <-> ADP + GTP  (cytosol)
   Genes: A1UO_RS11825 or WP_000963837.1

53. Nucleoside-Diphosphate Kinase (ATP:DIDP), EC 2.7.4.6
   ATP + dIDP <-> ADP + dITP(4-)  (cytosol)
   Genes: WP_000963837.1

54. ATP:nucleoside-phosphate phosphotransferase
   ATP + Nucleoside phosphate <-> ADP + Nucleoside diphosphate  (cytosol)
   Genes: WP_001295237.1 or A1UO_RS05685 or A1UO_RS03270

55. 5-Nucleotidase (dAMP), EC 3.1.3.5, 3.1.3.89
   dAMP(2-) + H2O -> 2-deoxyadenosine + phosphate  (cytosol)
   Genes: A1UO_RS22335

56. Deoxyadenosine Deaminase, EC 3.5.4.4
   2-deoxyadenosine + H2O + H+ -> Deoxyinosine + Ammonium  (cytosol)
   Genes: A1UO_RS16355 or WP_001551156.1

57. 5-Nucleotidase (AMP), EC 3.1.3.5
   AMP + H2O -> Adenosine + phosphate  (cytosol)
   Genes: A1UO_RS22335

58. Adenosine Kinase, EC 2.7.1.20, 2.7.1.74
   Adenosine + ATP -> ADP + AMP + H+  (cytosol)
   Genes: WP_001269520.1 or A1UO_RS00500

59. 5-Nucleotidase (dGMP), EC 3.1.3.5, 3.1.3.89
   dGMP + H2O -> Deoxyguanosine + phosphate  (cytosol)
   Genes: A1UO_RS22335

60. 3, 5-Cyclic-Nucleotide Phosphodiesterase, EC 3.1.4.17, 3.1.4.35
   3,5-cyclic GMP(1-) + H2O -> GMP + H+  (cytosol)
   Genes: A1UO_RS08850

61. Guanylate Kinase (GMP:ATP), EC 2.7.4.8
   ATP + GMP <-> ADP + GDP  (cytosol)
   Genes: (WP_001295237.1 or A1UO_RS05685 or A1UO_RS03270) or (A1UO_RS05685 or WP_001295237.1 or A1UO_RS03270)

62. guanylate kinase (GMPdATP), EC 2.7.4.8
   dATP + GMP <-> dADP + GDP  (cytosol)
   Genes: WP_001295237.1 or A1UO_RS05685 or A1UO_RS03270

63. adenylate kinase (dATP)
   AMP + dATP <-> ADP + dADP  (cytosol)
   Genes: 1182683.3.468_17.peg

64. Nucleoside-Diphosphate Kinase (ATP:dADP), EC 2.7.4.6
   ATP + dADP <-> ADP + dATP  (cytosol)
   Genes: A1UO_RS11825 or WP_000963837.1

65. ATP:AMP Phosphotransferase Ec:2.7.4.11
   ATP + dAMP(2-) <-> ADP + dADP  (cytosol)
   Genes: A1UO_RS22365 or WP_001220233.1

66. GMP Reductase, EC 1.7.1.7
   GMP + 2 H+ + NADPH -> IMP + NADP+ + Ammonium  (cytosol)
   Genes: 1182683.3.5148.peg

67. Adenylosuccinate Synthase, EC 6.3.4.4
   L-aspartate + GTP + IMP -> N6-(1,2-Dicarboxyethyl)-AMP + GDP + 2 H+ + phosphate  (cytosol)
   Genes: 1182683.3.4692.peg

68. IMP Dehydrogenase, EC 1.1.1.205
   H2O + IMP + NAD+ -> H+ + NADH + Xanthosine 5-phosphate  (cytosol)
   Genes: 1182683.3.2706_19.peg

69. GMP Synthase, EC 6.3.5.2
   ATP + L-glutamine + H2O + Xanthosine 5-phosphate -> AMP + L-glutamate + GMP + 2 H+ + Diphosphate  (cytosol)
   Genes: 1182683.3.2707_17.peg

70. 5-Nucleotidase (GMP), EC 3.1.3.5
   GMP + H2O -> Guanosine + phosphate  (cytosol)
   Genes: A1UO_RS22335

71. Guanosine ribohydrolase, EC 3.2.2.1
   Guanosine + H2O -> Guanine + D-ribose  (cytosol)
   Genes: A1UO_RS13470 or A1UO_RS00860

72. guanosine kinase, EC 2.7.1.73
   ATP + Guanosine -> ADP + GMP + H+  (cytosol)
   Genes: A1UO_RS22350

73. Guanosine Aminohydrolase, EC 3.5.4.15
   Guanosine + H2O + H+ <-> Ammonium + xanthosine  (cytosol)
   Genes: A1UO_RS14290

74. Xanthosine hydrolase, EC 3.2.2.8
   H2O + xanthosine -> D-ribose + Xanthine  (cytosol)
   Genes: A1UO_RS00860 or A1UO_RS13470

75. 5-Nucleotidase (XMP), EC 3.1.3.5
   H2O + Xanthosine 5-phosphate -> phosphate + xanthosine  (cytosol)
   Genes: A1UO_RS22335

76. Ribonucleoside-Diphosphate Reductase (ADP), EC 1.17.4.1
   ADP + Reduced thioredoxin -> dADP + H2O + Oxidized thioredoxin  (cytosol)
   Genes: A1UO_RS13115 or (A1UO_RS11205 and A1UO_RS11200 and A1UO_RS11210) or A1UO_RS13120

77. Ribonucleoside-Diphosphate Reductase (GDP), EC 1.17.4.1
   GDP + Reduced thioredoxin -> dGDP + H2O + Oxidized thioredoxin  (cytosol)
   Genes: A1UO_RS13115 or (A1UO_RS11210 and A1UO_RS11200 and A1UO_RS11205) or A1UO_RS13120

78. Ribonucleoside-Diphosphate Reductase (UDP), EC 1.17.4.1
   Reduced thioredoxin + UDP -> dUDP + H2O + Oxidized thioredoxin  (cytosol)
   Genes: A1UO_RS13115 or (A1UO_RS11210 and A1UO_RS11200 and A1UO_RS11205) or A1UO_RS13120

79. ribonucleoside-triphosphate reductase (ATP), EC 1.17.4.2
   ATP + Reduced thioredoxin -> dATP + H2O + Oxidized thioredoxin  (cytosol)
   Genes: A1UO_RS02235

80. ribonucleoside-triphosphate reductase (GTP), EC 1.17.4.2
   GTP + Reduced thioredoxin -> dGTP + H2O + Oxidized thioredoxin  (cytosol)
   Genes: A1UO_RS02235

81. Sulfate Adenylyltransferase, EC 2.7.7.4
   ATP + H+ + sulfate -> 5-adenylyl sulfate(2-) + Diphosphate  (cytosol)
   Genes: 1182683.3.2931_9.peg or 1182683.3.2932_10.peg

82. Adenylyl-Sulfate Kinase, EC 2.7.1.25
   5-adenylyl sulfate(2-) + ATP -> ADP + H+ + Phosphoadenosine phosphosulfate  (cytosol)
   Genes: 1182683.3.2930.peg

83. Thymidine Kinase (ATP:Thymidine), EC 2.7.1.145, 2.7.1.21
   ATP + Thymidine -> ADP + dTMP + H+  (cytosol)
   Genes: (A1UO_RS18220 or WP_000068076.1) or WP_001173673.1

84. UMP Kinase, EC 2.7.4.14, 2.7.4.22, 2.7.4.4
   ATP + UMP <-> ADP + UDP  (cytosol)
   Genes: (WP_001220233.1 or A1UO_RS22365) or (WP_001295237.1 or A1UO_RS05685 or A1UO_RS03270)

85. ITPcytidine 5-phosphotransferase, EC 2.7.4.14
   Cytidine + ITP(3-) -> CMP + H+ + IDP(3-)  (cytosol)
   Genes: (A1UO_RS20060 or WP_000125016.1) or (A1UO_RS10525 or WP_001551571.1)

86. Nucleoside-Diphosphate Kinase (ATP:IDP), EC 2.7.4.6
   ATP + IDP(3-) <-> ADP + ITP(3-)  (cytosol)
   Genes: A1UO_RS11825 or WP_000963837.1